# Cardiolipin Biosynthesis CL(12:0/i-12:0/i-13:0/25:0) (SMP0192960, PW194652)

Organism: Homo sapiens
Category: Metabolite Pathway / Metabolic

## Description
Cardiolipin (CL) is an important component of the inner mitochondrial membrane where it constitutes about 20% of the total lipid composition. It is essential for the optimal function of numerous enzymes that are involved in mitochondrial energy metabolism (Wikipedia). Cardiolipin biosynthesis occurs mainly in the mitochondria, but there also exists an alternative synthesis route for CDP-diacylglycerol that takes place in the endoplasmic reticulum. This second route may supplement this pathway. All membrane-localized enzymes are coloured dark green in the image. First, dihydroxyacetone phosphate (or glycerone phosphate) from glycolysis is used by the cytosolic enzyme glycerol-3-phosphate dehydrogenase [NAD(+)] to synthesize sn-glycerol 3-phosphate. Second, the mitochondrial outer membrane enzyme glycerol-3-phosphate acyltransferase esterifies an acyl-group to the sn-1 position of sn-glycerol 3-phosphate to form 1-acyl-sn-glycerol 3-phosphate (lysophosphatidic acid or LPA). Third, the enzyme 1-acyl-sn-glycerol-3-phosphate acyltransferase converts LPA into phosphatidic acid (PA or 1,2-diacyl-sn-glycerol 3-phosphate) by esterifying an acyl-group to the sn-2 position of the glycerol backbone. PA is then transferred to the inner mitochondrial membrane to continue cardiolipin synthesis. Fourth, magnesium-dependent phosphatidate cytidylyltransferase catalyzes the conversion of PA into CDP-diacylglycerol. Fifth, CDP-diacylglycerol--glycerol-3-phosphate 3-phosphatidyltransferase synthesizes phosphatidylglycerophosphate (PGP). Sixth, phosphatidylglycerophosphatase and protein-tyrosine phosphatase dephosphorylates PGP to form phosphatidylglycerol (PG). Last, cardiolipin synthase catalyzes the synthesis of cardiolipin by transferring a phosphatidyl group from a second CDP-diacylglycerol to PG. It requires a divalent metal cation cofactor.

## Proteins
Glycerol-3-phosphate dehydrogenase [NAD(+)], cytoplasmic (GPD1, P21695); 1-Acyl-sn-glycerol-3-phosphate acyltransferase epsilon (AGPAT5, Q9NUQ2); Phosphatidate cytidylyltransferase 2 (CDS2, O95674); CDP-diacylglycerol--glycerol-3-phosphate 3-phosphatidyltransferase, mitochondrial (PGS1, Q32NB8); Phosphatidylglycerophosphatase and protein-tyrosine phosphatase 1 (PTPMT1, Q8WUK0); Cardiolipin synthase (CRLS1, Q9UJA2); Glycerol-3-phosphate acyltransferase

## Genes in the diagram
GPAM

## Metabolites
Coenzyme A; Cytidine monophosphate; Cytidine triphosphate; Dihydroxyacetone phosphate; Glycerol 3-phosphate; Hydrogen Ion; Isododecanoyl-CoA; Lauroyl-CoA; LysoPA(12:0/0:0); NAD; NADH; PG(16:0/16:0); Phosphate; Pyrophosphate; Water

## Reactions among these elements
1. Dihydroxyacetone phosphate + NADH => Glycerol 3-phosphate + NAD; enzyme: Glycerol-3-phosphate dehydrogenase [NAD(+)], cytoplasmic (GPD1)
2. Lauroyl-CoA + Glycerol 3-phosphate => Coenzyme A + LysoPA(12:0/0:0); enzyme: Glycerol-3-phosphate acyltransferase (GPAM), glycerol-3-phosphate acyltransferase

## References
PMID 16678169, PMID 21173190, PMID 22409430, PMID 16460752, PMID 24549054, PMID 7772607, PMID 14702039, PMID 17974005